Peptidoglycan biosynthesis in Ruminococcus sp. CAG:403 (metagenomic species pangenome msp_0405)
Subsystem of Gut microbiome atlas model msp_0405, a genome-scale metabolic model of Ruminococcus sp. CAG:403 (metagenomic species pangenome msp_0405). It holds 8 reactions.
The model file names no subsystems; reactions are grouped by the subsystem or pathway that their identifiers have in BiGG, VMH, KEGG or MetaCyc, so a group may be only a fragment of its pathway.

1. UDP-N-acetylmuramoyl-L-alanyl-D-glutamyl-L-lysine:alanyl-D-alanine (rxn03140), EC 6.3.2.10
   ATP + Ala-Ala + UDP-N-acetylmuramoyl-L-alanyl-D-glutamyl-L-lysine -> ADP + Phosphate + H+ + UDP-N-acetylmuramoyl-L-alanyl-D-glutamyl-L-lysyl-D-alanyl-D-alanine  (cytosol)

2. UDP-N-acetylmuramoyl-L-alanyl-D-glutamyl-L-lysine:alanyl-D-alanine (rxn03141), EC 6.3.2.10
   ATP + Ala-Ala + UDP-N-acetylmuramoyl-L-alanyl-gamma-D-glutamyl-L-lysine -> ADP + Phosphate + H+ + UDPMurAc(oyl-L-Ala-D-gamma-Glu-L-Lys-D-Ala-D-Ala)  (cytosol)

3. UDPMurAc(oyl-L-Ala-D-gamma-Glu-L-Lys-D-Ala-D-Ala):undecaprenyl- (rxn03903), EC 2.7.8.13
   Undecaprenylphosphate + UDPMurAc(oyl-L-Ala-D-gamma-Glu-L-Lys-D-Ala-D-Ala) <-> UMP + MurAc(oyl-L-Ala-D-gamma-Glu-L-Lys-D-Ala-D-Ala)-diphospho- undecaprenol  (cytosol)

4. UDPMurAc(oyl-L-Ala-D-gamma-Glu-L-Lys-D-Ala-D-Ala):undecaprenyl- (rxn03904), EC 2.7.8.13
   Undecaprenylphosphate + UDP-N-acetylmuramoyl-L-alanyl-D-glutamyl-6-carboxy-L-lysyl-D-alanyl- D-alanine <-> UMP + Undecaprenyl-diphospho-N-acetylmuramoyl-L-alanyl-D-glutamyl-meso-2-6-diaminopimeloyl-D-alanyl-D-alanine  (cytosol)

5. UDP-N-acetylglucosamine-N-acetylmuramyl-(pentapeptide)pyrophosphoryl-undecaprenol N-acetylglucosamine transferase (rxn03408), EC 2.4.1.227
   UDP-N-acetylglucosamine + Undecaprenyl-diphospho-N-acetylmuramoyl-L-alanyl-D-glutamyl-meso-2-6-diaminopimeloyl-D-alanyl-D-alanine <-> UDP + Undecaprenyl-diphospho-N-acetylmuramoyl--N-acetylglucosamine-L-ala-D-glu-meso-2-6-diaminopimeloyl-D-ala-D-ala  (cytosol)

6. UDP-N-acetylglucosamine-N-acetylmuramyl-(pentapeptide)pyrophosphoryl-undecaprenol N-acetylglucosamine transferase (rxn03933), EC 2.4.1.227
   UDP-N-acetylglucosamine + MurAc(oyl-L-Ala-D-gamma-Glu-L-Lys-D-Ala-D-Ala)-diphospho- undecaprenol <-> UDP + Undecaprenyl-diphospho-N-acetylmuramoyl-(N-acetylglucosamine)-L-alanyl-gamma-D-glutamyl-L-lysyl-D-alanyl-D-alanine  (cytosol)

7. Undecaprenyl-diphospho-N-acetylmuramoyl-(N-acetylglucosamine)- (rxn03407), EC 6.3.1.2
   ATP + NH3 + Undecaprenyl-diphospho-N-acetylmuramoyl-(N-acetylglucosamine)-L-alanyl-gamma-D-glutamyl-L-lysyl-D-alanyl-D-alanine -> ADP + Phosphate + H+ + Undecaprenyl-diphospho-N-acetylmuramoyl-(N-acetylglucosamine)-L-alanyl-D-isoglutaminyl-L-lysyl-D-alanyl-D-alanine  (cytosol)

8. Undecaprenyl-diphosphate phosphohydrolase (rxn03901), EC 3.6.1.27
   H2O + Bactoprenyl diphosphate -> Phosphate + H+ + Undecaprenylphosphate  (cytosol)